De Novo Triacylglycerol Biosynthesis TG(8:0/i-17:0/15:0) (SMP0037666, PW038569)

Organism: Homo sapiens
Category: Metabolic

Summary:
A triglyceride (TG, triacylglycerol, TAG, or triacylglyceride) is an ester derived from glycerol and three fatty acids. Triglycerides are the main constituents of body fat in humans and other animals, as well as vegetable fat. They are also present in the blood to enable the bidirectional transference of adipose fat and blood glucose from the liver, and are a major component of human skin oils. (Wikipedia) De novo biosynthesis of triglycerides is also known as the phosphatidic acid pathway, and it is mainly associated with the liver and adipose tissue. All membrane-localized enzymes are coloured dark green in the image. First, dihydroxyacetone phosphate (or glycerone phosphate) from glycolysis is used by the cytosolic enzyme glycerol-3-phosphate dehydrogenase [NAD(+)] to synthesize sn-glycerol 3-phosphate. Second, the mitochondrial outer membrane enzyme glycerol-3-phosphate acyltransferase esterifies an acyl-group to the sn-1 position of sn-glycerol 3-phosphate to form 1-acyl-sn-glycerol 3-phosphate (lysophosphatidic acid or LPA). The next three steps are localized to the endoplasmic reticulum membrane. The enzyme 1-acyl-sn-glycerol-3-phosphate acyltransferase converts LPA into phosphatidic acid (1,2-diacyl-sn-glycerol 3-phosphate) by esterifying an acyl-group to the sn-2 position of the glycerol backbone. Next, magnesium-dependent phosphatidate phosphatase catalyzes the conversion of phosphatidic acid into diacylglycerol. Last, the enzyme diacylglycerol O-acyltransferase synthesizes triacylglycerol from diacylglycerol and a fatty acyl-CoA.

Reactions:
1. NADH + Dihydroxyacetone phosphate + Hydrogen Ion => NAD + Glycerol 3-phosphate; catalyst: Glycerol-3-phosphate dehydrogenase [NAD(+)], cytoplasmic (GPD1)
2. Octanoyl-CoA + Glycerol 3-phosphate => Coenzyme A + LPA(8:0/0:0); catalyst: Glycerol-3-phosphate acyltransferase 1, mitochondrial (GPAM)
3. LPA(8:0/0:0) + Isoheptadecanoyl-CoA => Coenzyme A + PA(8:0/i-17:0); catalyst: 1-acyl-sn-glycerol-3-phosphate acyltransferase alpha (AGPAT1)
4. Water + PA(8:0/i-17:0) => DG(8:0/i-17:0/0:0) + Phosphate; catalyst: Phosphatidate phosphatase LPIN1 (LPIN1)
5. DG(8:0/i-17:0/0:0) + Pentadecanoyl-CoA => Coenzyme A + TG(8:0/i-17:0/15:0); catalyst: Diacylglycerol O-acyltransferase 1 (DGAT1)

Linked pathways:
Glycolysis via Dihydroxyacetone phosphate

Proteins:
Glycerol-3-phosphate acyltransferase 1, mitochondrial (GPAM, Q9HCL2); Glycerol-3-phosphate dehydrogenase [NAD(+)], cytoplasmic (GPD1, P21695); 1-acyl-sn-glycerol-3-phosphate acyltransferase alpha (AGPAT1, Q99943); Diacylglycerol O-acyltransferase 1 (DGAT1, O75907); Phosphatidate phosphatase LPIN1 (LPIN1, Q14693)

Metabolites:
Coenzyme A; DG(8:0/i-17:0/0:0); Dihydroxyacetone phosphate; Glycerol 3-phosphate; Hydrogen Ion; Isoheptadecanoyl-CoA; LPA(8:0/0:0); NAD; NADH; Octanoyl-CoA; PA(8:0/i-17:0); Pentadecanoyl-CoA; Phosphate; TG(8:0/i-17:0/15:0); Water

References:
PMID 18238778, PMID 21873652, PMID 16214399, PMID 8944226, PMID 24549054, PMID 7772607, PMID 14702039, PMID 17974005